SRR9222209.asm1 (Gibbons-Lab/2021_microbiome_course_data): Transport, Inner Membrane (part 1 of 2)
Organism: an organism or community that the file does not name
162 reactions and 103 genes.
The model file names no subsystems; reactions are grouped by the subsystem or pathway that their identifiers have in BiGG, VMH, KEGG or MetaCyc, so a group may be only a fragment of its pathway.

1. 1,2 diacylglycerol transport via flipping (periplasm to cytoplasm, n-C12:0) (12DGR120tipp)
   1,2-Diacyl-sn-glycerol (didodecanoyl, n-C12:0) [periplasm] -> 1,2-Diacyl-sn-glycerol (didodecanoyl, n-C12:0) [cytosol]

2. 1,2 diacylglycerol transport via flipping (periplasm to cytoplasm, n-C14:0) (12DGR140tipp)
   1,2-Diacyl-sn-glycerol (ditetradecanoyl, n-C14:0) [periplasm] -> 1,2-Diacyl-sn-glycerol (ditetradecanoyl, n-C14:0) [cytosol]

3. 1,2 diacylglycerol transport via flipping (periplasm to cytoplasm, n-C14:1) (12DGR141tipp)
   1,2-Diacyl-sn-glycerol (ditetradec-7-enoyl, n-C14:1) [periplasm] -> 1,2-Diacyl-sn-glycerol (ditetradec-7-enoyl, n-C14:1) [cytosol]

4. 1,2 diacylglycerol transport via flipping (periplasm to cytoplasm, n-C16:0) (12DGR160tipp)
   1,2-Diacyl-sn-glycerol (dihexadecanoyl, n-C16:0) [periplasm] -> 1,2-Diacyl-sn-glycerol (dihexadecanoyl, n-C16:0) [cytosol]

5. 1,2 diacylglycerol transport via flipping (periplasm to cytoplasm, n-C16:1) (12DGR161tipp)
   1,2-Diacyl-sn-glycerol (dihexadec-9-enoyl, n-C16:1) [periplasm] -> 1,2-Diacyl-sn-glycerol (dihexadec-9-enoyl, n-C16:1) [cytosol]

6. 1,2 diacylglycerol transport via flipping (periplasm to cytoplasm, n-C18:0) (12DGR180tipp)
   1,2-Diacyl-sn-glycerol (dioctadecanoyl, n-C18:0) [periplasm] -> 1,2-Diacyl-sn-glycerol (dioctadecanoyl, n-C18:0) [cytosol]

7. 1,2 diacylglycerol transport via flipping (periplasm to cytoplasm, n-C18:1) (12DGR181tipp)
   1,2-Diacyl-sn-glycerol (dioctadec-11-enoyl, n-C18:1) [periplasm] -> 1,2-Diacyl-sn-glycerol (dioctadec-11-enoyl, n-C18:1) [cytosol]

8. 2 5 diketo D gluconate transport via proton symport  reversible  periplasm (25DKGLCNt2rpp)
   2,5-diketo-D-gluconate [periplasm] + H+ [periplasm] -> 2,5-diketo-D-gluconate [cytosol] + H+ [cytosol]

9. 2-Acyl-sn-glycero-3-phosphatidate (n-C14:1) transporter via facilitated diffusion (periplasm) (2AGPA141tipp)
   2-tetradec-7-enoyl-sn-glycerol 3-phosphate [periplasm] -> 2-tetradec-7-enoyl-sn-glycerol 3-phosphate [cytosol]

10. 2-Acyl-sn-glycero-3-phosphatidate (n-C16:1) transporter via facilitated diffusion (periplasm) (2AGPA161tipp)
   2-hexadec-9-enoyl-sn-glycerol 3-phosphate [periplasm] -> 2-hexadec-9-enoyl-sn-glycerol 3-phosphate [cytosol]

11. 2-Acyl-sn-glycero-3-phosphoethanolamine (n-C12:0) transporter via facilitated diffusion (periplasm) (2AGPE120tipp)
   2-Acyl-sn-glycero-3-phosphoethanolamine (n-C12:0) [periplasm] -> 2-Acyl-sn-glycero-3-phosphoethanolamine (n-C12:0) [cytosol]

12. 2-Acyl-sn-glycero-3-phosphoethanolamine (n-C14:1) transporter via facilitated diffusion (periplasm) (2AGPE141tipp)
   2-Acyl-sn-glycero-3-phosphoethanolamine (n-C14:1) [periplasm] -> 2-Acyl-sn-glycero-3-phosphoethanolamine (n-C14:1) [cytosol]

13. 2-Acyl-sn-glycero-3-phosphoethanolamine (n-C16:1) transporter via facilitated diffusion (periplasm) (2AGPE161tipp)
   2-Acyl-sn-glycero-3-phosphoethanolamine (n-C16:1) [periplasm] -> 2-Acyl-sn-glycero-3-phosphoethanolamine (n-C16:1) [cytosol]

14. 2-Acyl-sn-glycero-3-phosphoglycerol (n-C14:0) transporter via facilitated diffusion (periplasm) (2AGPG140tipp)
   2-Acyl-sn-glycero-3-phosphoglycerol (n-C14:0) [periplasm] -> 2-Acyl-sn-glycero-3-phosphoglycerol (n-C14:0) [cytosol]

15. 2 ketogluconate transporter (2DHGLCNkt_tpp)
   2-Dehydro-D-gluconate [periplasm] + H+ [periplasm] -> 2-Dehydro-D-gluconate [cytosol] + H+ [cytosol]

16. 4 Oxopentanoate transport via Na symport (4OXPTNtpp)
   4 Oxopentanoate [periplasm] + Sodium [periplasm] -> 4 Oxopentanoate [cytosol] + Sodium [cytosol]

17. N-Acetyl-D-glucosamine transport via PEP:Pyr PTS  (periplasm) (ACGAptspp)
   N-Acetyl-D-glucosamine [periplasm] + Phosphoenolpyruvate [cytosol] -> N-Acetyl-D-glucosamine 6-phosphate [cytosol] + Pyruvate [cytosol]
   Genes: k141_93_16

18. Adenine transport via proton symport (reversible) (periplasm) (ADEt2rpp)
   Adenine [periplasm] + H+ [periplasm] -> Adenine [cytosol] + H+ [cytosol]
   Genes: k141_87_17

19. AEP transport via ABC system periplasm (AEPabcpp)
   2-Aminoethylphosphonate [periplasm] + ATP [cytosol] + H2O [cytosol] -> 2-Aminoethylphosphonate [cytosol] + ADP [cytosol] + H+ [cytosol] + Phosphate [cytosol]
   Genes: k141_51_87 or (k141_104_6 and k141_54_10) or (k141_76_64 and k141_76_66)

20. D-alanyl-D-alanine (DalaDala) transport via ABC system (periplasm) (ALAALAabcpp)
   D-Alanyl-D-alanine [periplasm] + ATP [cytosol] + H2O [cytosol] -> ADP [cytosol] + D-Alanyl-D-alanine [cytosol] + H+ [cytosol] + Phosphate [cytosol]
   Genes: (k141_110_9 and k141_56_17 and k141_77_79) or (k141_110_7 and k141_110_9 and k141_56_17 and k141_77_79) or (k141_56_16 and k141_56_17 and k141_56_18 and k141_77_79) or (k141_56_14 and k141_56_16 and k141_56_17 and k141_92_5 and k141_92_6) or (k141_56_14 and k141_56_17 and k141_56_18 and k141_92_5 and k141_92_8) or (k141_56_14 and k141_56_17 and k141_92_5 and k141_92_6 and k141_92_8)

21. L-alanine transport via ABC system (periplasm) (ALAabcpp)
   L-Alanine [periplasm] + ATP [cytosol] + H2O [cytosol] -> ADP [cytosol] + L-Alanine [cytosol] + H+ [cytosol] + Phosphate [cytosol]
   Genes: (k141_76_54 and k141_76_55 and k141_76_56 and k141_87_102) or (k141_76_55 and k141_76_56 and k141_76_57 and k141_87_105)

22. L-arabinose transport via ABC system (periplasm) (ARBabcpp), EC 3.6.3.17
   L-Arabinose [periplasm] + ATP [cytosol] + H2O [cytosol] -> ADP [cytosol] + L-Arabinose [cytosol] + H+ [cytosol] + Phosphate [cytosol]
   Genes: k141_29_11 and k141_50_29

23. L-arginine transport via ABC system (periplasm) (ARGabcpp), EC 3.6.3.21
   L-Arginine [periplasm] + ATP [cytosol] + H2O [cytosol] -> ADP [cytosol] + L-Arginine [cytosol] + H+ [cytosol] + Phosphate [cytosol]
   Genes: k141_131_140 or k141_75_46 or k141_86_14 or (k141_108_3 and k141_131_140) or (k141_131_140 and k141_75_46) or (k141_131_140 and k141_95_4) or (k141_131_141 and k141_86_14) or (k141_108_4 and k141_95_3 and k141_95_4) or (k141_131_141 and k141_48_25 and k141_95_2) or (k141_131_141 and k141_86_14 and k141_95_2)

24. L-aspartate transport via ABC system (periplasm) (ASPabcpp), EC 3.6.3.21
   L-Aspartate [periplasm] + ATP [cytosol] + H2O [cytosol] -> ADP [cytosol] + L-Aspartate [cytosol] + H+ [cytosol] + Phosphate [cytosol]
   Genes: k141_108_3 or k141_95_3 or (k141_108_3 and k141_108_4) or (k141_108_4 and k141_95_3 and k141_95_4)

25. Bicarbonate transport via ABC system (periplasm) (BCT1_syn)
   ATP [cytosol] + H2O [cytosol] + Bicarbonate [periplasm] -> ADP [cytosol] + H+ [cytosol] + Bicarbonate [cytosol] + Phosphate [cytosol]
   Genes: k141_53_43

26. Benzyl alcohol transport in via proton symport (periplasm) (BZALCt2pp)
   Benzyl alcohol [periplasm] + H+ [periplasm] -> Benzyl alcohol [cytosol] + H+ [cytosol]

27. Calcium transport via ABC system (periplasm) (CA2abcpp), EC 3.6.3.8
   ATP [cytosol] + Calcium [periplasm] + H2O [cytosol] -> ADP [cytosol] + Calcium [cytosol] + H+ [cytosol] + Phosphate [cytosol]
   Genes: k141_25_27 or k141_93_18

28. Cellobiose transport via PEPPyr PTS (CELBpts)
   Cellobiose [extracellular space] + Phosphoenolpyruvate [cytosol] -> 6-Phospho-beta-D-glucosyl-(1,4)-D-glucose [cytosol] + Pyruvate [cytosol]
   Genes: k141_93_16

29. L-Cysteinylglycine (Cys-Gly) transport via ABC system (periplasm) (CGLYabcpp)
   ATP [cytosol] + Cys Gly [periplasm] + H2O [cytosol] -> ADP [cytosol] + Cys Gly [cytosol] + H+ [cytosol] + Phosphate [cytosol]
   Genes: (k141_56_14 and k141_56_16 and k141_56_17 and k141_92_5 and k141_92_6) or (k141_56_14 and k141_56_17 and k141_56_18 and k141_92_5 and k141_92_8) or (k141_56_14 and k141_56_17 and k141_92_5 and k141_92_6 and k141_92_8)

30. Chitobiose transport via PEP:Pyr PTS (periplasm) (CHTBSptspp)
   N,N'-diacetylchitobiose [periplasm] + Phosphoenolpyruvate [cytosol] -> Diacetylchitobiose-6-phosphate [cytosol] + Pyruvate [cytosol]
   Genes: k141_93_16

31. Chloramphenicol transport via diffusion  periplasm to cytosol (CMt2ppi)
   Chloramphenicol [periplasm] -> Chloramphenicol [cytosol]

32. CO2 transporter via diffusion (periplasm) (CO2tpp)
   CO2 [periplasm] <-> CO2 [cytosol]
   Genes: none (spontaneous)

33. Conyferyl alcohol transport via diffusion   periplasm (CONFRLtpp)
   Coniferol [periplasm] <-> Coniferol [cytosol]

34. L-carnitine transport via ABC system (periplasm) (CRNabcpp)
   ATP [cytosol] + L-Carnitine [periplasm] + H2O [cytosol] -> ADP [cytosol] + L-Carnitine [cytosol] + H+ [cytosol] + Phosphate [cytosol]
   Genes: k141_131_186 or k141_29_42 or k141_76_64 or k141_76_66

35. Copper transport via ABC system (periplasm) (CUabcpp), EC 3.6.3.4
   ATP [cytosol] + Copper [periplasm] + H2O [cytosol] -> ADP [cytosol] + Copper [cytosol] + H+ [cytosol] + Phosphate [cytosol]
   Genes: k141_116_4 or k141_86_14

36. Co transport via diffusion (periplasm to cytosol) (Cotpp)
   Carbon monoxide [periplasm] <-> Carbon monoxide [cytosol]
   Genes: none (spontaneous)

37. D-alanine transport via ABC peptide transporter (DALAabcpp)
   D-Alanine [periplasm] + ATP [cytosol] + H2O [cytosol] -> ADP [cytosol] + D-Alanine [cytosol] + H+ [cytosol] + Phosphate [cytosol]
   Genes: k141_76_54 and k141_76_55 and k141_76_56 and k141_87_102

38. D-arabinose transport via ABC system (periplasm) (DARBabcpp)
   D Arabinose [periplasm] + ATP [cytosol] + H2O [cytosol] -> ADP [cytosol] + D Arabinose [cytosol] + H+ [cytosol] + Phosphate [cytosol]
   Genes: k141_29_11 and k141_50_29

39. 1-deoxy-d-xyluose transport (DXYLUDtpp)
   1-deoxy-D-xylulose [periplasm] + H+ [periplasm] -> 1-deoxy-D-xylulose [cytosol] + H+ [cytosol]

40. FAD transporter, periplasm (FADt)
   FAD [cytosol] -> FAD [periplasm]

41. Iron (III) transport via ABC system (GTP) (periplasm) (FE3Gabcpp)
   Iron (Fe3+) [periplasm] + GTP [cytosol] + H2O [cytosol] -> Iron (Fe3+) [cytosol] + GDP [cytosol] + H+ [cytosol] + Phosphate [cytosol]
   Genes: k141_131_13

42. Enterochelin transport2 via ABC system periplasm (FEENTER2tpp)
   ATP [cytosol] + Enterochelin [cytosol] + H2O [cytosol] -> ADP [cytosol] + Enterochelin [periplasm] + H+ [cytosol] + Phosphate [cytosol]
   Genes: k141_93_26

43. Ferulate transport via diffusion   periplasm (FERtpp)
   Ferulate [periplasm] <-> Ferulate [cytosol]

44. Formamide transport (FOAMtrpp)
   Formamide [cytosol] <-> Formamide [periplasm]

45. Fructose transport via PEP:Pyr PTS (f6p generating) (periplasm) (FRUpts2pp)
   D-Fructose [periplasm] + Phosphoenolpyruvate [cytosol] -> D-Fructose 6-phosphate [cytosol] + Pyruvate [cytosol]
   Genes: k141_93_16

46. D-fructose transport via PEP:Pyr PTS (periplasm) (FRUptspp)
   D-Fructose [periplasm] + Phosphoenolpyruvate [cytosol] -> D-Fructose 1-phosphate [cytosol] + Pyruvate [cytosol]
   Genes: k141_93_16

47. Sn-glycerol-3-phosphocholine transport via ABC system (periplasm) (G3PCabcpp)
   ATP [cytosol] + Sn-Glycero-3-phosphocholine [periplasm] + H2O [cytosol] -> ADP [cytosol] + Sn-Glycero-3-phosphocholine [cytosol] + H+ [cytosol] + Phosphate [cytosol]
   Genes: k141_109_68 and k141_127_9 and k141_26_77

48. Sn-glycerol-3-phosphoethanolamine transport via ABC system (periplasm) (G3PEabcpp)
   ATP [cytosol] + Sn-Glycero-3-phosphoethanolamine [periplasm] + H2O [cytosol] -> ADP [cytosol] + Sn-Glycero-3-phosphoethanolamine [cytosol] + H+ [cytosol] + Phosphate [cytosol]
   Genes: k141_109_68 and k141_127_9 and k141_26_77

49. Sn-glycerol-3-phosphoglycerol transport via ABC system (periplasm) (G3PGabcpp)
   ATP [cytosol] + Glycerophosphoglycerol [periplasm] + H2O [cytosol] -> ADP [cytosol] + Glycerophosphoglycerol [cytosol] + H+ [cytosol] + Phosphate [cytosol]
   Genes: k141_109_68 and k141_127_9 and k141_26_77

50. Sn-glycerol-3-phosphoethanolamine transport via ABC system (periplasm) (G3PIabcpp)
   ATP [cytosol] + Sn-Glycero-3-phospho-1-inositol [periplasm] + H2O [cytosol] -> ADP [cytosol] + Sn-Glycero-3-phospho-1-inositol [cytosol] + H+ [cytosol] + Phosphate [cytosol]
   Genes: k141_109_68 and k141_127_9 and k141_26_77

51. Sn-glycerol-3-phosphoserine transport via ABC system (periplasm) (G3PSabcpp)
   ATP [cytosol] + Glycerophosphoserine [periplasm] + H2O [cytosol] -> ADP [cytosol] + Glycerophosphoserine [cytosol] + H+ [cytosol] + Phosphate [cytosol]
   Genes: k141_109_68 and k141_127_9 and k141_26_77

52. D-galactose transport via ABC system (periplasm) (GALabcpp), EC 3.6.3.17
   ATP [cytosol] + D-Galactose [periplasm] + H2O [cytosol] -> ADP [cytosol] + D-Galactose [cytosol] + H+ [cytosol] + Phosphate [cytosol]
   Genes: k141_29_11 or (k141_26_17 and k141_29_11) or (k141_50_28 and k141_50_29)

53. D-gluconate transport via proton symport, reversible (periplasm) (GLCNt2rpp)
   D-Gluconate [periplasm] + H+ [periplasm] -> D-Gluconate [cytosol] + H+ [cytosol]
   Genes: k141_87_136

54. D-glucose transport via ABC system (periplasm) (GLCabcpp), EC 3.6.3.17
   ATP [cytosol] + D-Glucose [periplasm] + H2O [cytosol] -> ADP [cytosol] + D-Glucose [cytosol] + H+ [cytosol] + Phosphate [cytosol]
   Genes: (k141_50_28 and k141_50_29) or (k141_113_5 and k141_127_9 and k141_41_3)

55. D-glucose transport via PEP:Pyr PTS (periplasm) (GLCptspp)
   D-Glucose [periplasm] + Phosphoenolpyruvate [cytosol] -> D-Glucose 6-phosphate [cytosol] + Pyruvate [cytosol]
   Genes: k141_93_16

56. L-glutamine transport via ABC system (periplasm) (GLNabcpp), EC 3.6.3.21
   ATP [cytosol] + L-Glutamine [periplasm] + H2O [cytosol] -> ADP [cytosol] + L-Glutamine [cytosol] + H+ [cytosol] + Phosphate [cytosol]
   Genes: (k141_108_3 and k141_131_140) or (k141_108_4 and k141_95_4) or (k141_131_140 and k141_95_4)

57. 4-aminobutyrate/glutamate antiport (periplasm) (GLUABUTt7pp)
   4-Aminobutanoate [cytosol] + L-Glutamate [periplasm] <-> 4-Aminobutanoate [periplasm] + L-Glutamate [cytosol]

58. L-glutamate transport via ABC system (periplasm) (GLUabcpp), EC 3.6.3.21
   ATP [cytosol] + L-Glutamate [periplasm] + H2O [cytosol] -> ADP [cytosol] + L-Glutamate [cytosol] + H+ [cytosol] + Phosphate [cytosol]
   Genes: k141_108_3 or k141_95_3 or (k141_108_3 and k141_108_4) or (k141_108_4 and k141_95_3 and k141_95_4)

59. Sn-Glycerol 3-phosphate transport via ABC system (periplasm) (GLYC3Pabcpp), EC 3.6.3.20
   ATP [cytosol] + Glycerol 3-phosphate [periplasm] + H2O [cytosol] -> ADP [cytosol] + Glycerol 3-phosphate [cytosol] + H+ [cytosol] + Phosphate [cytosol]
   Genes: k141_109_68 and k141_127_9 and k141_26_77

60. Glycerol transport via channel (periplasm) (GLYCtpp)
   Glycerol [cytosol] <-> Glycerol [periplasm]
   Genes: none (spontaneous)

61. Guanine transport in via proton symport (periplasm) (GUAt2pp)
   Guanine [periplasm] + H+ [periplasm] -> Guanine [cytosol] + H+ [cytosol]
   Genes: k141_87_17

62. Guanine transport via diffusion (periplasm) (GUAtpp)
   Guanine [periplasm] <-> Guanine [cytosol]
   Genes: k141_87_17

63. H2O transport via diffusion (periplasm) (H2Otpp)
   H2O [periplasm] <-> H2O [cytosol]
   Genes: none (spontaneous)

64. Hydrogen transport diffusion (periplasm) (H2tpp)
   Hydrogen [periplasm] <-> Hydrogen [cytosol]
   Genes: k141_87_124 (can also be spontaneous)

65. Mercury  Hg2  transport via diffusion  periplasm to cytoplasm (HG2tppi)
   Mercury charged 2 [periplasm] -> Mercury charged 2 [cytosol]

66. L-histidine transport via ABC system (periplasm) (HISabcpp), EC 3.6.3.21
   ATP [cytosol] + H2O [cytosol] + L-Histidine [periplasm] -> ADP [cytosol] + H+ [cytosol] + L-Histidine [cytosol] + Phosphate [cytosol]
   Genes: k141_75_46 or (k141_131_140 and k141_131_141) or (k141_131_140 and k141_75_46) or (k141_131_140 and k141_95_4) or (k141_108_4 and k141_95_3 and k141_95_4) or (k141_76_55 and k141_76_56 and k141_76_57 and k141_87_105)

67. Hypoxanthine transport in via proton symport (periplasm) (HXANt2pp)
   H+ [periplasm] + Hypoxanthine [periplasm] -> H+ [cytosol] + Hypoxanthine [cytosol]
   Genes: k141_87_17

68. Hypoxanthine transport (periplasm) (HYXNtpp)
   Hypoxanthine [periplasm] <-> Hypoxanthine [cytosol]
   Genes: k141_87_17

69. L-isoleucine transport via ABC system (periplasm) (ILEabcpp)
   ATP [cytosol] + H2O [cytosol] + L-Isoleucine [periplasm] -> ADP [cytosol] + H+ [cytosol] + L-Isoleucine [cytosol] + Phosphate [cytosol]
   Genes: (k141_108_4 and k141_95_3 and k141_95_4) or (k141_76_54 and k141_76_55 and k141_76_56 and k141_87_102) or (k141_76_54 and k141_76_57 and k141_87_103 and k141_87_104)

70. Indole transport via proton symport, irreversible (periplasm) (INDOLEt2pp)
   H+ [periplasm] + Indole [periplasm] -> H+ [cytosol] + Indole [cytosol]
   Genes: k141_132_22

71. L-leucine transport via ABC system (periplasm) (LEUabcpp)
   ATP [cytosol] + H2O [cytosol] + L-Leucine [periplasm] -> ADP [cytosol] + H+ [cytosol] + L-Leucine [cytosol] + Phosphate [cytosol]
   Genes: (k141_108_4 and k141_95_3 and k141_95_4) or (k141_76_54 and k141_76_55 and k141_76_56 and k141_87_102) or (k141_76_54 and k141_76_57 and k141_87_103 and k141_87_104) or (k141_76_55 and k141_76_56 and k141_76_57 and k141_87_105)

72. L-lysine transport via ABC system (periplasm) (LYSabcpp), EC 3.6.3.21
   ATP [cytosol] + H2O [cytosol] + L-Lysine [periplasm] -> ADP [cytosol] + H+ [cytosol] + L-Lysine [cytosol] + Phosphate [cytosol]
   Genes: k141_131_140 or k141_75_46 or (k141_108_3 and k141_131_140) or (k141_131_140 and k141_75_46) or (k141_131_140 and k141_76_20) or (k141_131_140 and k141_95_4)

73. Maltohexaose transport via ABC system (periplasm) (MALTHXabcpp)
   ATP [cytosol] + H2O [cytosol] + Maltohexaose [periplasm] -> ADP [cytosol] + H+ [cytosol] + Maltohexaose [cytosol] + Phosphate [cytosol]
   Genes: (k141_127_9 and k141_26_78 and k141_87_65) or (k141_127_9 and k141_44_3 and k141_56_42) or (k141_127_9 and k141_56_42 and k141_87_65)

74. Maltose transport via ABC system (periplasm) (MALTabcpp), EC 3.6.3.19
   ATP [cytosol] + H2O [cytosol] + Maltose [periplasm] -> ADP [cytosol] + H+ [cytosol] + Maltose [cytosol] + Phosphate [cytosol]
   Genes: (k141_127_9 and k141_26_78 and k141_87_65) or (k141_127_9 and k141_44_3 and k141_56_42) or (k141_127_9 and k141_56_42 and k141_87_65)

75. Maltose transport via PEP:Pyr PTS (periplasm) (MALTptspp)
   Maltose [periplasm] + Phosphoenolpyruvate [cytosol] -> Maltose 6'-phosphate [cytosol] + Pyruvate [cytosol]
   Genes: k141_93_16

76. 2-O-alpha-mannosyl-D-glycerate transport via PEP:Pyr PTS (periplasm) (MANGLYCptspp)
   2(alpha-D-Mannosyl)-D-glycerate [periplasm] + Phosphoenolpyruvate [cytosol] -> 2(alpha-D-Mannosyl-6-phosphate)-D-glycerate [cytosol] + Pyruvate [cytosol]
   Genes: k141_93_16

77. D-mannose transport via PEP:Pyr PTS (periplasm) (MANptspp)
   D-Mannose [periplasm] + Phosphoenolpyruvate [cytosol] -> D-Mannose 6-phosphate [cytosol] + Pyruvate [cytosol]
   Genes: k141_93_16

78. Methanol reversible transport via diffusion (periplasm) (MEOHtrpp)
   Methanol [periplasm] <-> Methanol [cytosol]
   Genes: none (spontaneous)

79. D-methionine transport via ABC system (periplasm) (METDabcpp)
   ATP [cytosol] + H2O [cytosol] + D-Methionine [periplasm] -> ADP [cytosol] + H+ [cytosol] + D-Methionine [cytosol] + Phosphate [cytosol]
   Genes: (k141_16_18 and k141_16_19) or (k141_16_17 and k141_16_18 and k141_16_19)

80. L-methionine transport via ABC system (periplasm) (METabcpp)
   ATP [cytosol] + H2O [cytosol] + L-Methionine [periplasm] -> ADP [cytosol] + H+ [cytosol] + L-Methionine [cytosol] + Phosphate [cytosol]
   Genes: (k141_16_18 and k141_16_19) or (k141_108_4 and k141_95_3 and k141_95_4) or (k141_16_17 and k141_16_18 and k141_16_19)

81. Passive diffusion (M_XYLtpp)
   M-Xylene [periplasm] <-> M-Xylene [cytosol]

82. Nitrate transport via ABC system (periplasm) (NO3abcpp), EC 3.6.3.26
   ATP [cytosol] + H2O [cytosol] + Nitrate [periplasm] -> ADP [cytosol] + H+ [cytosol] + Nitrate [cytosol] + Phosphate [cytosol]
   Genes: k141_53_43 or k141_94_12

83. Ornithine transport via ABC system (periplasm) (ORNabcpp), EC 3.6.3.21
   ATP [cytosol] + H2O [cytosol] + Ornithine [periplasm] -> ADP [cytosol] + H+ [cytosol] + Ornithine [cytosol] + Phosphate [cytosol]
   Genes: k141_131_140 or k141_75_46 or (k141_108_3 and k141_131_140) or (k141_131_140 and k141_75_46) or (k141_131_140 and k141_76_20) or (k141_131_140 and k141_95_4)

84. Phosphatidate transport via ABC system (n-C12:0, periplasm) (PA120abcpp)
   ATP [cytosol] + H2O [cytosol] + 1,2-didodecanoyl-sn-glycerol 3-phosphate [cytosol] -> ADP [cytosol] + H+ [cytosol] + 1,2-didodecanoyl-sn-glycerol 3-phosphate [periplasm] + Phosphate [cytosol]
   Genes: k141_104_40 or k141_53_48 or k141_93_26